One subsystem of Lactobacillus parabuchneri strain FAM23163 (Tjmoutinho/Lactobacillus), a genome-scale metabolic model of Lentilactobacillus parabuchneri: 6 reactions and 4 genes.
The model file names no subsystems; reactions are grouped by the subsystem or pathway that their identifiers have in BiGG, VMH, KEGG or MetaCyc, so a group may be only a fragment of its pathway.

- H2O + Acetyl-CoA + 3-Methyl-2-oxobutanoate => CoA + H+ + 2-Isopropylmalate in the cytosol. acetyl-CoA:3-methyl-2-oxobutanoate C-acetyltransferase (thioester-hydrolysing, carboxymethyl-forming) (EC 2.3.3.13, 4.1.3.12), encoded by 152331_._29_._peg_._949.
- 2-Isopropylmalate <=> H2O + 2-Isopropylmaleate in the cytosol. 2-Isopropylmalate hydro-lyase (EC 4.2.1.33), encoded by 152331_._29_._peg_._952 or 152331_._29_._peg_._951 or (152331_._29_._peg_._951 and 152331_._29_._peg_._952).
- 3-Isopropylmalate <=> H2O + 2-Isopropylmaleate in the cytosol. 3-Isopropylmalate hydro-lyase (EC 4.2.1.33), encoded by 152331_._29_._peg_._952 or 152331_._29_._peg_._951 or (152331_._29_._peg_._951 and 152331_._29_._peg_._952).
- NAD + 3-Isopropylmalate <=> NADH + H+ + 2-isopropyl-3-oxosuccinate in the cytosol. 3-Isopropylmalate:NAD+ oxidoreductase (EC 1.1.1.85), encoded by 152331_._29_._peg_._950 or 152331_._29_._peg_._950.
- H+ + 2-isopropyl-3-oxosuccinate => CO2 + 4MOP in the cytosol. 2-Oxo-4-methyl-3-carboxypentanoate decarboxylation, encoded by 152331_._29_._peg_._950.
- NADH + CO2 + 2-Oxobutyrate <=> NAD + D-erythro-3-Methylmalate in the cytosol. (2R,3S)-3-methylmalate:NAD+ oxidoreductase (EC 1.1.1.85), encoded by 152331_._29_._peg_._950.

Genes: 152331_._29_._peg_._949, 152331_._29_._peg_._952, 152331_._29_._peg_._951, 152331_._29_._peg_._950

Subsystem: Valine, leucine and isoleucine biosynthesis